Organism: Saccharomyces cerevisiae S288C
Source: YMDB

## Proteins
Probable 1-acyl-sn-glycerol-3-phosphate acyltransferase (SLC1, YDL052C, P33333); Glycerol-3-phosphate O-acyltransferase 1 (GPT1, YBL011W, P32784); Glycerol-3-phosphate O-acyltransferase 2 (GPT2, YKR067W, P36148); Lysophospholipid acyltransferase (ALE1, YOR175C, Q08548); CDP-diacylglycerol--glycerol-3-phosphate 3-phosphatidyltransferase (PGS1, YCL004W, P25578); Phosphatidate cytidylyltransferase (CDS1, YBR029C, P38221); Cardiolipin synthase (CRD1, YDL142C, Q07560); Lipase 5 (TGL5, YOR081C, Q12043); Lipase 4 (TGL4, YKR089C, P36165); Phosphatidylglycerophosphatase GEP4, mitochondrial (GEP4, YHR100C, P38812); Taz1p (N1NWI7); Cld1p (N1P9W4); Mitochondrial distribution and morphology protein 35 (MDM35, YKL053C-A, O60200); Mitochondrial distribution and morphology protein 10 (MDM10, YAL010C, P18409); Maintenance of mitochondrial morphology protein 1 (MMM1, YLL006W, P41800); Mitochondrial distribution and morphology protein 34 (MDM34, YGL219C, P53083); Phosphatidate cytidylyltransferase, mitochondrial (TAM41, YGR046W, P53230); Protein UPS1, mitochondrial (UPS1, YLR193C, Q05776); Lysophosphatidic acid:oleoyl-CoA acyltransferase 1 (LOA1, YPR139C, Q06508); Mitochondrial distribution and morphology protein 12 (MDM12, YOL009C, Q92328)

## Metabolites
Coenzyme A; Glycerol 3-phosphate; Pyrophosphate; LPA(16:0/0:0); Cytidine triphosphate; Palmityl-CoA; Dihydroxyacetone phosphate; Cytidine monophosphate; NADPH; NADP; hexadec-2-enoyl-CoA; palmitoyl-CoA; hydron; water; phosphate; PA(16:0/16:1(9Z)); CL(12:0/16:1(11Z)/16:1(11Z)/18:1(9Z)); 1-MLCL(0:0/16:0/16:0/16:0); 2-MLCL(16:0/16:0/16:0/0:0); CDP-DG(12:0/16:1(11Z)); CDP-DG(16:1(11Z)/18:1(9Z)); PA(12:0/16:1(11Z)); PGP(16:0/16:0); PG(16:0/16:0); Glycerone phosphate

## Reactions of these enzymes among the pathway's metabolites
1. PA(12:0/16:1(11Z)) + Hydrogen Ion + Cytidine triphosphate => Pyrophosphate + CDP-DG(12:0/16:1(11Z)); enzyme: Phosphatidate cytidylyltransferase (CDS1), Phosphatidate cytidylyltransferase, mitochondrial (TAM41)
2. CDP-DG(12:0/16:1(11Z)) + Glycerol 3-phosphate => PGP(16:0/16:0) + Hydrogen Ion + Cytidine monophosphate; enzyme: CDP-diacylglycerol--glycerol-3-phosphate 3-phosphatidyltransferase (PGS1)
3. PGP(16:0/16:0) + water => phosphate + PG(16:0/16:0); enzyme: Phosphatidylglycerophosphatase GEP4, mitochondrial (GEP4)
4. PG(16:0/16:0) + CDP-DG(16:1(11Z)/18:1(9Z)) => Cytidine monophosphate + Hydrogen Ion + CL(12:0/16:1(11Z)/16:1(11Z)/18:1(9Z)); enzyme: Cardiolipin synthase (CRD1)
5. CL(12:0/16:1(11Z)/16:1(11Z)/18:1(9Z)) => 1-MLCL(0:0/16:0/16:0/16:0); enzyme: Cld1p (N1P9W4)
6. 2-MLCL(16:0/16:0/16:0/0:0) => CL(12:0/16:1(11Z)/16:1(11Z)/18:1(9Z)); enzyme: Taz1p (N1NWI7)

Pathway: Cardiolipin Biosynthesis CL(12:0/16:1(11Z)/16:1(11Z)/18:1(9Z)) (PW007292)